A KEGG organism pathway
Organism: Cutibacterium acnes subsp. defendens ATCC 11828 (Prokaryotes > Bacteria > Actinomycetota > Cutibacterium)
Projected from a reference pathway through KEGG orthologs, so not all of it need apply to this organism.
Only part of this genome's gene assignments is listed here.

Reaction sequence 1 (genes listed for only part of it):
(1) Acetyl-CoA => Pyruvate. 2 Reduced ferredoxin + Acetyl-CoA + CO2 + 2 H+ <=> 2 Oxidized ferredoxin + Pyruvate + CoA (R01196, EC 1.2.7.1, 1.2.7.11). Catalysed by 2-oxoglutarate/2-oxoacid ferredoxin oxidoreductase subunit alpha: TIIST44_02310; 2-oxoglutarate/2-oxoacid ferredoxin oxidoreductase subunit beta: TIIST44_02315; pyruvate-ferredoxin/flavodoxin oxidoreductase: TIIST44_05460. Alternatively: Pyruvate + CoA + Oxidized flavodoxin <=> Acetyl-CoA + CO2 + Reduced flavodoxin (R10866, EC 1.2.8.1). Catalysed by pyruvate-ferredoxin/flavodoxin oxidoreductase: TIIST44_05460.
(2) Pyruvate => Phosphoenolpyruvate. ATP + Pyruvate + Orthophosphate <=> AMP + Phosphoenolpyruvate + Diphosphate (R00206, EC 2.7.9.1). Catalysed by pyruvate, orthophosphate dikinase: TIIST44_03015.
(3) Phosphoenolpyruvate => Oxaloacetate. Reaction R00345.
(4) Oxaloacetate => (S)-Malate. (S)-Malate + NAD+ <=> Oxaloacetate + NADH + H+ (R00342, EC 1.1.1.37). Catalysed by malate dehydrogenase: TIIST44_01520.
(5) (S)-Malate <=> Fumarate. (S)-Malate <=> Fumarate + H2O (R01082, EC 4.2.1.2). Catalysed by fumarate hydratase, class II: fumC (TIIST44_04280).
(6) Fumarate <=> Succinate. Quinone + Succinate <=> Hydroquinone + Fumarate (R02164, EC 1.3.5.1). Catalysed by succinate dehydrogenase flavoprotein subunit: sdhA (TIIST44_00165), sdhA (TIIST44_09885); succinate dehydrogenase iron-sulfur subunit: TIIST44_00160, TIIST44_09880; succinate dehydrogenase cytochrome b subunit: TIIST44_00170, TIIST44_09890.
(7) Succinate => Succinyl-CoA. ATP + Succinate + CoA <=> ADP + Orthophosphate + Succinyl-CoA (R00405, EC 6.2.1.5). Catalysed by succinyl-CoA synthetase alpha subunit: TIIST44_01590; succinyl-CoA synthetase beta subunit: sucC (TIIST44_01595).
(8) Succinyl-CoA => 2-Oxoglutarate. 2 Reduced ferredoxin + Succinyl-CoA + CO2 + 2 H+ <=> 2 Oxidized ferredoxin + 2-Oxoglutarate + CoA (R01197, EC 1.2.7.11, 1.2.7.3). Catalysed by 2-oxoglutarate/2-oxoacid ferredoxin oxidoreductase subunit alpha: TIIST44_02310; 2-oxoglutarate/2-oxoacid ferredoxin oxidoreductase subunit beta: TIIST44_02315.
(9) 2-Oxoglutarate => Isocitrate. Isocitrate + NADP+ <=> 2-Oxoglutarate + CO2 + NADPH + H+ (R00267, EC 1.1.1.42). Catalysed by isocitrate dehydrogenase: TIIST44_01510.
(10) Isocitrate => cis-Aconitate. Isocitrate <=> cis-Aconitate + H2O (R01900, EC 4.2.1.3). Catalysed by aconitate hydratase: TIIST44_09315.
(11) cis-Aconitate => Citrate. Citrate <=> cis-Aconitate + H2O (R01325, EC 4.2.1.3). Catalysed by aconitate hydratase: TIIST44_09315.
(12) Citrate => (3S)-Citryl-CoA. Reaction R01322.
(13) (3S)-Citryl-CoA => Oxaloacetate + Acetyl-CoA. Reaction R00354.

Further reactions:
  (S)-Methylmalonyl-CoA => (R)-Methylmalonyl-CoA. (R)-Methylmalonyl-CoA <=> (S)-Methylmalonyl-CoA (R02765, EC 5.1.99.1). Catalysed by methylmalonyl-CoA/ethylmalonyl-CoA epimerase: TIIST44_09120.
  (R)-Methylmalonyl-CoA <=> Succinyl-CoA (R00833, EC 5.4.99.2). Catalysed by methylmalonyl-CoA mutase: TIIST44_11475, TIIST44_11480.
  3-Methylfumaryl-CoA => (3S)-Citramalyl-CoA. 3-Methylfumaryl-CoA + H2O <=> (3S)-Citramalyl-CoA (R09282, EC 4.2.1.153). Catalysed by 3-methylfumaryl-CoA hydratase: TIIST44_03745.
  Formate + Tetrahydrofolate => 10-Formyltetrahydrofolate. Tetrahydrofolate + Formate + ATP <=> ADP + Orthophosphate + 10-Formyltetrahydrofolate (R00943, EC 6.3.4.3). Catalysed by formate--tetrahydrofolate ligase: TIIST44_04865.
  10-Formyltetrahydrofolate => 5,10-Methenyltetrahydrofolate. 5,10-Methenyltetrahydrofolate + H2O <=> 10-Formyltetrahydrofolate + H+ (R01655, EC 3.5.4.9). Catalysed by methylenetetrahydrofolate dehydrogenase (NADP+) / methenyltetrahydrofolate cyclohydrolase: TIIST44_01535.
  5,10-Methenyltetrahydrofolate => 5,10-Methylenetetrahydrofolate. 5,10-Methylenetetrahydrofolate + NADP+ <=> 5,10-Methenyltetrahydrofolate + NADPH (R01220, EC 1.5.1.5). Catalysed by methylenetetrahydrofolate dehydrogenase (NADP+) / methenyltetrahydrofolate cyclohydrolase: TIIST44_01535.

The pathway described above: Carbon fixation pathways in prokaryotes - Cutibacterium acnes subsp. defendens ATCC 11828
KEGG pathway pad00720
Class: Metabolism > Energy metabolism

Carbon fixation is an important pathway for autotrophs living in various environments. Plants and cyanobacteria fix CO2 as organic compounds using solar energy mainly by the reductive pentose phosphate cycle (also called Calvin cycle, Calvin-Benson cycle, or Calvin-Benson-Bassham cycle). There are, at least, five additional carbon fixation pathways known to exist in autotrophic bacteria and archaea, which differ in reducing compounds, energy source, and oxygen sensitivity of enzymes. (i) The reductive citric acid cycle (Arnon-Buchanan cycle) is found in microaerophiles and anaerobes, such as green sulfur bacteria. In one complete turn of this cycle, four molecules of CO2 are fixed by the enzymes that are sensitive to oxygen, resulting in the production of one molecule of oxaloacetate, which is itself an intermediate of the cycle. (ii) The reductive acetyl-CoA pathway (Wood-Ljungdahl pathway) is found in strictly anaerobic bacteria and archaea (Proteobacteria, Planctomycetes, Spirochaetes, and Euryarchaeota), some of which are methane-forming. A bifunctional enzyme, carbon monoxide dehydrogenase/acetyl-CoA synthase, catalyzes the reactions from CO2 to CO and from CO2 to a methyl group, and then to generate acetyl-CoA. (iii) The 3-hydroxypropionate bicycle is found in some green non-sulphur bacteria of the family Chloroflexaceae. In one complete turn of this bicycle, three molecules of bicarbonate are converted into one molecule of pyruvate. In addition, this bicycle provides the secondary benefit of useful intermediates for biosynthesis: acetyl-CoA, glyoxylate, and succinyl-CoA. (iv) The hydroxypropionate-hydroxybutyrate cycle is found in aerobic Crenarchaeota, Acidianus, Metallosphaera, and Sulfolobales. Some of the intermediates and the carboxylation reactions are the same as in the 3-hydroxypropionate bicycle. One complete turn of this cycle generates two molecules of acetyl-CoA, one of which is reutilized in the the cycle and the other is removed for cell material biosynthesis. (v) The dicarboxylate-hydroxybutyrate cycle was named after its intermediates: succinate (a kind of dicarboxylate) and hydroxybutyrate. This cycle has been found only in Ignicoccus hospitals, a strictly anaerobic hyperthermophilic archaea. Recent genome study suggests that this cycle may exist in Desulfurococcales (to which Ignicoccus belongs) and Thermoproteales (a taxon close to the origin of archaea). The first half of the cycle, from acetyl-CoA to succinate-CoA, corresponds to the reductive citric acid cycle and the latter half of the cycle, from succinate-CoA to two molecules of acetyl-CoA, corresponds to the hydroxypropionate-hydroxybutyrate cycle.
